modelKMX_Humantransferin (edkerk/pcSecYeastSpecies): Reactions with no subsystem (part 34 of 106)
Organism: an organism or community that the file does not name
17128 reactions and 738 genes.

7326. KLMA 70045 OG M1 M8 GLNG Golgi N linked glycosylation II sec MPOLI complex
   8 GDP-alpha-D-mannose[Golgi] + KLMA 70045 OG M1 M8 GNG G1[Golgi] => 8 GDP[Golgi] + KLMA 70045 OG M1 M8 GNG G2[Golgi]  (Golgi)

7327. KLMA 70045 OG M1 M8 GLNG Golgi N linked glycosylation III sec MPoLII complex
   62.4 GDP-alpha-D-mannose[Golgi] + KLMA 70045 OG M1 M8 GNG G2[Golgi] => 62.4 GDP[Golgi] + KLMA 70045 OG M1 M8 GNG G3[Golgi]  (Golgi)

7328. KLMA 70045 OG M1 M8 GLNG Golgi N linked glycosylation II sec Mnn1p Mnn2p Mnn5p complex
   8 GDP-alpha-D-mannose[Golgi] + KLMA 70045 OG M1 M8 GNG G3[Golgi] => 8 GDP[Golgi] + KLMA 70045 OG M1 M8 GNG G4[Golgi]  (Golgi)

7329. KLMA 70045 OG M1 M8 GNG G4 GLOG Golgi O linked manosylation I sec Kre2p ktr1p ktr3p complex
   3 GDP-alpha-D-mannose[Golgi] + KLMA 70045 OG M1 M8 GNG G4[Golgi] => 3 GDP[Golgi] + KLMA 70045 OG M1 M8 GNG G4 GOG G1[Golgi]  (Golgi)

7330. KLMA 70045 OG M1 M8 GNG G4 GLOG Golgi O linked manosylation II sec Mnn1p complex
   2 GDP-alpha-D-mannose[Golgi] + KLMA 70045 OG M1 M8 GNG G4 GOG G1[Golgi] => 2 GDP[Golgi] + KLMA 70045 OG M1 M8 GNG G4 GOG G2[Golgi]  (Golgi)

7331. KLMA_70045_OG_M1_M8_GNG_G4_GOG_G2 Mature
   KLMA 70045 OG M1 M8 GNG G4 GOG G2[Golgi] => KLMA 70045 OG M1 M8 GNG G4 GOG G2 mature[Golgi]  (Golgi)

7332. KLMA_70045_OG_M1_M8_GNG_G4_GOG_G2_mature_GLER3_final demand
   KLMA_70045_mature => KLMA_70045_folding  (endoplasmic reticulum)

7333. KLMA 70050 M9 ERAD2B
   KLMA_70050_M9_misf => KLMA_70050_M9_misf_G1  (endoplasmic reticulum)

7334. KLMA 70050 M9 GPImisfoldII
   KLMA_70050_M9_misf_G3 => KLMA_70050_M9_misf_G4  (endoplasmic reticulum)

7335. KLMA_70050_M9_Survaliancecplx formation of misfoled protein_Yos9p_Hrd3p_Hrd1p_Usa1p_Der1p
   KLMA_70050_M9_misf_G4 => KLMA_70050_M9_misf_G5  (endoplasmic reticulum)

7336. KLMA_70050_degradation_misfolding_c
   KLMA 70050 misfolding => KLMA 70050 subunit  (cytoplasm)

7337. r_KLMA_70050_subunit_degradation
   621 ATP + 621 H2O + KLMA 70050 subunit => 621 H+ + 621 ADP + 621 phosphate + 34 L-glycine + 47 L-serine + 27 L-glutamate + 11 L-glutamine + 13 L-aspartate + 23 L-alanine + 16 L-asparagine + 12 L-arginine + 26 L-threonine + 8 L-cysteine + 10 L-tryptophan + 21 L-methionine + 59 L-leucine + 32 L-valine + 52 L-isoleucine + 22 L-lysine + 14 L-proline + 7 L-histidine + 32 L-phenylalanine + 13 L-tyrosine  (cytoplasm)

7338. KLMA 70050 M9 cycle accumulation
   KLMA_70050_M9_misf => KLMA_70050_M9_misf2  (endoplasmic reticulum)

7339. KLMA 70050 M8 GLNG Golgi N linked glycosylation I sec Och1p complex
   GDP-alpha-D-mannose[Golgi] + KLMA 70050 M8[Golgi] => GDP[Golgi] + KLMA 70050 M8 GNG G1[Golgi]  (Golgi)

7340. KLMA 70050 M8 GLNG Golgi N linked glycosylation II sec MPOLI complex
   GDP-alpha-D-mannose[Golgi] + KLMA 70050 M8 GNG G1[Golgi] => GDP[Golgi] + KLMA 70050 M8 GNG G2[Golgi]  (Golgi)

7341. KLMA 70050 M8 GLNG Golgi N linked glycosylation III sec MPoLII complex
   7.8 GDP-alpha-D-mannose[Golgi] + KLMA 70050 M8 GNG G2[Golgi] => 7.8 GDP[Golgi] + KLMA 70050 M8 GNG G3[Golgi]  (Golgi)

7342. KLMA 70050 M8 GLNG Golgi N linked glycosylation II sec Mnn1p Mnn2p Mnn5p complex
   GDP-alpha-D-mannose[Golgi] + KLMA 70050 M8 GNG G3[Golgi] => GDP[Golgi] + KLMA 70050 M8 GNG G4[Golgi]  (Golgi)

7343. KLMA_70050_M8_GNG_G4 Mature
   KLMA 70050 M8 GNG G4[Golgi] => KLMA 70050 M8 GNG G4 mature[Golgi]  (Golgi)

7344. KLMA_70077 folding into m
   KLMA 70077 peptide => KLMA 70077 folding  (mitochondrion)

7345. KLMA_70077 Misfolding
   KLMA 70077 folding => KLMA 70077 misfolding  (mitochondrion)

7346. KLMA_70077 Misfolding
   KLMA 70077 misfolding => KLMA 70077 subunit  (mitochondrion)

7347. KLMA_70083_ERAD2B
   KLMA_70083_misf => KLMA_70083_misf_G1  (endoplasmic reticulum)

7348. KLMA_70083_ER no real function3
   KLMA_70083_misf_G1 => KLMA_70083_misf_G2  (endoplasmic reticulum)

7349. KLMA_70083_ER no real function4
   KLMA_70083_misf_G2 => KLMA_70083_misf_G3  (endoplasmic reticulum)

7350. KLMA 70083 GPImisfoldII
   KLMA_70083_misf_G3 => KLMA_70083_misf_G4  (endoplasmic reticulum)

7351. KLMA_70083_Survaliancecplx formation of misfoled protein_Yos9p_Hrd3p_Hrd1p_Usa1p_Der1p
   KLMA_70083_misf_G4 => KLMA_70083_misf_G5  (endoplasmic reticulum)

7352. KLMA 70083 ERAD sec Dsk2p Rad23p Uba1p complex
   KLMA 70083 misf G6 => KLMA 70083 misfolding  (cytoplasm)

7353. KLMA_70083_degradation_misfolding_c
   KLMA 70083 misfolding => KLMA 70083 subunit  (cytoplasm)

7354. r_KLMA_70083_subunit_degradation
   824 ATP + 824 H2O + KLMA 70083 subunit => 824 H+ + 824 ADP + 824 phosphate + 36 L-glycine + 56 L-serine + 29 L-glutamate + 16 L-glutamine + 23 L-aspartate + 45 L-alanine + 29 L-asparagine + 24 L-arginine + 44 L-threonine + 7 L-cysteine + 18 L-tryptophan + 16 L-methionine + 60 L-leucine + 56 L-valine + 40 L-isoleucine + 28 L-lysine + 23 L-proline + 14 L-histidine + 44 L-phenylalanine + 27 L-tyrosine  (cytoplasm)

7355. KLMA_70083_cycle_accumulation
   KLMA_70083_misf => KLMA_70083_misf2  (endoplasmic reticulum)

7356. KLMA_70083 Mature
   KLMA_70083[Golgi] => KLMA 70083 mature[Golgi]  (Golgi)

7357. KLMA 70086 M9 ERAD2B
   KLMA_70086_M9_misf => KLMA_70086_M9_misf_G1  (endoplasmic reticulum)

7358. KLMA 70086 M9 GPImisfoldII
   KLMA_70086_M9_misf_G3 => KLMA_70086_M9_misf_G4  (endoplasmic reticulum)

7359. KLMA_70086_M9_Survaliancecplx formation of misfoled protein_Yos9p_Hrd3p_Hrd1p_Usa1p_Der1p
   KLMA_70086_M9_misf_G4 => KLMA_70086_M9_misf_G5  (endoplasmic reticulum)

7360. KLMA_70086_degradation_misfolding_c
   KLMA 70086 misfolding => KLMA 70086 subunit  (cytoplasm)

7361. r_KLMA_70086_subunit_degradation
   724 ATP + 724 H2O + KLMA 70086 subunit => 724 H+ + 724 ADP + 724 phosphate + 40 L-glycine + 28 L-serine + 52 L-glutamate + 16 L-glutamine + 27 L-aspartate + 35 L-alanine + 28 L-asparagine + 26 L-arginine + 36 L-threonine + 9 L-cysteine + 5 L-tryptophan + 13 L-methionine + 57 L-leucine + 44 L-valine + 34 L-isoleucine + 32 L-lysine + 24 L-proline + 20 L-histidine + 18 L-phenylalanine + 14 L-tyrosine  (cytoplasm)

7362. KLMA 70086 M9 cycle accumulation
   KLMA_70086_M9_misf => KLMA_70086_M9_misf2  (endoplasmic reticulum)

7363. KLMA 70086 M8 GLNG Golgi N linked glycosylation I sec Och1p complex
   5 GDP-alpha-D-mannose[Golgi] + KLMA 70086 M8[Golgi] => 5 GDP[Golgi] + KLMA 70086 M8 GNG G1[Golgi]  (Golgi)

7364. KLMA 70086 M8 GLNG Golgi N linked glycosylation II sec MPOLI complex
   5 GDP-alpha-D-mannose[Golgi] + KLMA 70086 M8 GNG G1[Golgi] => 5 GDP[Golgi] + KLMA 70086 M8 GNG G2[Golgi]  (Golgi)

7365. KLMA 70086 M8 GLNG Golgi N linked glycosylation III sec MPoLII complex
   39 GDP-alpha-D-mannose[Golgi] + KLMA 70086 M8 GNG G2[Golgi] => 39 GDP[Golgi] + KLMA 70086 M8 GNG G3[Golgi]  (Golgi)

7366. KLMA 70086 M8 GLNG Golgi N linked glycosylation II sec Mnn1p Mnn2p Mnn5p complex
   5 GDP-alpha-D-mannose[Golgi] + KLMA 70086 M8 GNG G3[Golgi] => 5 GDP[Golgi] + KLMA 70086 M8 GNG G4[Golgi]  (Golgi)

7367. KLMA_70086_M8_GNG_G4 Mature
   KLMA 70086 M8 GNG G4[Golgi] => KLMA 70086 M8 GNG G4 mature[Golgi]  (Golgi)

7368. KLMA 70104 M9 ERAD2B
   KLMA_70104_M9_misf => KLMA_70104_M9_misf_G1  (endoplasmic reticulum)

7369. KLMA 70104 M9 GPImisfoldII
   KLMA_70104_M9_misf_G3 => KLMA_70104_M9_misf_G4  (endoplasmic reticulum)

7370. KLMA_70104_M9_Survaliancecplx formation of misfoled protein_Yos9p_Hrd3p_Hrd1p_Usa1p_Der1p
   KLMA_70104_M9_misf_G4 => KLMA_70104_M9_misf_G5  (endoplasmic reticulum)

7371. KLMA_70104_degradation_misfolding_c
   KLMA 70104 misfolding => KLMA 70104 subunit  (cytoplasm)

7372. r_KLMA_70104_subunit_degradation
   900 ATP + 900 H2O + KLMA 70104 subunit => 900 H+ + 900 ADP + 900 phosphate + 44 L-glycine + 44 L-serine + 23 L-glutamate + 14 L-glutamine + 32 L-aspartate + 49 L-alanine + 28 L-asparagine + 29 L-arginine + 40 L-threonine + 18 L-cysteine + 13 L-tryptophan + 20 L-methionine + 45 L-leucine + 65 L-valine + 50 L-isoleucine + 39 L-lysine + 24 L-proline + 26 L-histidine + 50 L-phenylalanine + 41 L-tyrosine  (cytoplasm)

7373. KLMA 70104 M9 cycle accumulation
   KLMA_70104_M9_misf => KLMA_70104_M9_misf2  (endoplasmic reticulum)

7374. KLMA 70104 M8 GLNG Golgi N linked glycosylation I sec Och1p complex
   6 GDP-alpha-D-mannose[Golgi] + KLMA 70104 M8[Golgi] => 6 GDP[Golgi] + KLMA 70104 M8 GNG G1[Golgi]  (Golgi)

7375. KLMA 70104 M8 GLNG Golgi N linked glycosylation II sec MPOLI complex
   6 GDP-alpha-D-mannose[Golgi] + KLMA 70104 M8 GNG G1[Golgi] => 6 GDP[Golgi] + KLMA 70104 M8 GNG G2[Golgi]  (Golgi)

7376. KLMA 70104 M8 GLNG Golgi N linked glycosylation III sec MPoLII complex
   46.8 GDP-alpha-D-mannose[Golgi] + KLMA 70104 M8 GNG G2[Golgi] => 46.8 GDP[Golgi] + KLMA 70104 M8 GNG G3[Golgi]  (Golgi)

7377. KLMA 70104 M8 GLNG Golgi N linked glycosylation II sec Mnn1p Mnn2p Mnn5p complex
   6 GDP-alpha-D-mannose[Golgi] + KLMA 70104 M8 GNG G3[Golgi] => 6 GDP[Golgi] + KLMA 70104 M8 GNG G4[Golgi]  (Golgi)

7378. KLMA_70104_M8_GNG_G4 Mature
   KLMA 70104 M8 GNG G4[Golgi] => KLMA 70104 M8 GNG G4 mature[Golgi]  (Golgi)

7379. KLMA_70145_ERAD2B
   KLMA_70145_misf => KLMA_70145_misf_G1  (endoplasmic reticulum)

7380. KLMA_70145_ER no real function3
   KLMA_70145_misf_G1 => KLMA_70145_misf_G2  (endoplasmic reticulum)

7381. KLMA_70145_ER no real function4
   KLMA_70145_misf_G2 => KLMA_70145_misf_G3  (endoplasmic reticulum)

7382. KLMA 70145 GPImisfoldII
   KLMA_70145_misf_G3 => KLMA_70145_misf_G4  (endoplasmic reticulum)

7383. KLMA_70145_Survaliancecplx formation of misfoled protein_Yos9p_Hrd3p_Hrd1p_Usa1p_Der1p
   KLMA_70145_misf_G4 => KLMA_70145_misf_G5  (endoplasmic reticulum)

7384. KLMA 70145 ERAD sec Dsk2p Rad23p Uba1p complex
   KLMA 70145 misf G6 => KLMA 70145 misfolding  (cytoplasm)

7385. KLMA_70145_degradation_misfolding_c
   KLMA 70145 misfolding => KLMA 70145 subunit  (cytoplasm)

7386. r_KLMA_70145_subunit_degradation
   876 ATP + 876 H2O + KLMA 70145 subunit => 876 H+ + 876 ADP + 876 phosphate + 46 L-glycine + 42 L-serine + 35 L-glutamate + 19 L-glutamine + 32 L-aspartate + 57 L-alanine + 27 L-asparagine + 41 L-arginine + 29 L-threonine + 15 L-cysteine + 15 L-tryptophan + 23 L-methionine + 65 L-leucine + 42 L-valine + 40 L-isoleucine + 29 L-lysine + 28 L-proline + 13 L-histidine + 56 L-phenylalanine + 21 L-tyrosine  (cytoplasm)

7387. KLMA_70145_cycle_accumulation
   KLMA_70145_misf => KLMA_70145_misf2  (endoplasmic reticulum)

7388. KLMA_70145 Mature
   KLMA_70145[Golgi] => KLMA 70145 mature[Golgi]  (Golgi)

7389. KLMA 70152 OG M1 M9 ERAD2B
   KLMA_70152_OG_M1_M9_misf => KLMA_70152_OG_M1_M9_misf_G1  (endoplasmic reticulum)

7390. KLMA 70152 OG M1 M9 GPImisfoldII
   KLMA_70152_OG_M1_M9_misf_G3 => KLMA_70152_OG_M1_M9_misf_G4  (endoplasmic reticulum)

7391. KLMA_70152_OG_M1_M9_Survaliancecplx formation of misfoled protein_Yos9p_Hrd3p_Hrd1p_Usa1p_Der1p
   KLMA_70152_OG_M1_M9_misf_G4 => KLMA_70152_OG_M1_M9_misf_G5  (endoplasmic reticulum)

7392. KLMA_70152_degradation_misfolding_c
   KLMA 70152 misfolding => KLMA 70152 subunit  (cytoplasm)

7393. r_KLMA_70152_subunit_degradation
   578 ATP + 578 H2O + KLMA 70152 subunit => 578 H+ + 578 ADP + 578 phosphate + 27 L-glycine + 51 L-serine + 14 L-glutamate + 14 L-glutamine + 12 L-aspartate + 30 L-alanine + 14 L-asparagine + 10 L-arginine + 25 L-threonine + 12 L-cysteine + 3 L-tryptophan + 10 L-methionine + 57 L-leucine + 36 L-valine + 41 L-isoleucine + 14 L-lysine + 19 L-proline + 15 L-histidine + 27 L-phenylalanine + 15 L-tyrosine  (cytoplasm)

7394. KLMA 70152 OG M1 M9 cycle accumulation
   KLMA_70152_OG_M1_M9_misf => KLMA_70152_OG_M1_M9_misf2  (endoplasmic reticulum)

7395. KLMA 70152 OG M1 M8 GLNG Golgi N linked glycosylation I sec Och1p complex
   GDP-alpha-D-mannose[Golgi] + KLMA 70152 OG M1 M8[Golgi] => GDP[Golgi] + KLMA 70152 OG M1 M8 GNG G1[Golgi]  (Golgi)

7396. KLMA 70152 OG M1 M8 GLNG Golgi N linked glycosylation II sec MPOLI complex
   GDP-alpha-D-mannose[Golgi] + KLMA 70152 OG M1 M8 GNG G1[Golgi] => GDP[Golgi] + KLMA 70152 OG M1 M8 GNG G2[Golgi]  (Golgi)

7397. KLMA 70152 OG M1 M8 GLNG Golgi N linked glycosylation III sec MPoLII complex
   7.8 GDP-alpha-D-mannose[Golgi] + KLMA 70152 OG M1 M8 GNG G2[Golgi] => 7.8 GDP[Golgi] + KLMA 70152 OG M1 M8 GNG G3[Golgi]  (Golgi)

7398. KLMA 70152 OG M1 M8 GLNG Golgi N linked glycosylation II sec Mnn1p Mnn2p Mnn5p complex
   GDP-alpha-D-mannose[Golgi] + KLMA 70152 OG M1 M8 GNG G3[Golgi] => GDP[Golgi] + KLMA 70152 OG M1 M8 GNG G4[Golgi]  (Golgi)

7399. KLMA 70152 OG M1 M8 GNG G4 GLOG Golgi O linked manosylation I sec Kre2p ktr1p ktr3p complex
   3 GDP-alpha-D-mannose[Golgi] + KLMA 70152 OG M1 M8 GNG G4[Golgi] => 3 GDP[Golgi] + KLMA 70152 OG M1 M8 GNG G4 GOG G1[Golgi]  (Golgi)

7400. KLMA 70152 OG M1 M8 GNG G4 GLOG Golgi O linked manosylation II sec Mnn1p complex
   2 GDP-alpha-D-mannose[Golgi] + KLMA 70152 OG M1 M8 GNG G4 GOG G1[Golgi] => 2 GDP[Golgi] + KLMA 70152 OG M1 M8 GNG G4 GOG G2[Golgi]  (Golgi)

7401. KLMA_70152_OG_M1_M8_GNG_G4_GOG_G2 Mature
   KLMA 70152 OG M1 M8 GNG G4 GOG G2[Golgi] => KLMA 70152 OG M1 M8 GNG G4 GOG G2 mature[Golgi]  (Golgi)

7402. KLMA_70175 folding into m
   KLMA 70175 peptide => KLMA 70175 folding  (mitochondrion)

7403. KLMA_70175 Misfolding
   KLMA 70175 folding => KLMA 70175 misfolding  (mitochondrion)

7404. KLMA_70175 Misfolding
   KLMA 70175 misfolding => KLMA 70175 subunit  (mitochondrion)

7405. KLMA_70184 folding into m
   KLMA 70184 peptide => KLMA 70184 folding  (mitochondrion)

7406. KLMA_70184 Misfolding
   KLMA 70184 folding => KLMA 70184 misfolding  (mitochondrion)

7407. KLMA_70184 Misfolding
   KLMA 70184 misfolding => KLMA 70184 subunit  (mitochondrion)

7408. KLMA 70185 M9 ERAD2B
   KLMA_70185_M9_misf => KLMA_70185_M9_misf_G1  (endoplasmic reticulum)

7409. KLMA 70185 M9 GPImisfoldII
   KLMA_70185_M9_misf_G3 => KLMA_70185_M9_misf_G4  (endoplasmic reticulum)

7410. KLMA 70185 M9 sec Cue1p Ubc6p Ubc7p Hrd1p Hrd3p Der1p complex
   KLMA_70185_M9_misf_G4 => KLMA_70185_M9_misf_G5  (endoplasmic reticulum)

7411. KLMA 70185 M9 ERADM2 sec Cue1p Ubc6p Ubc7p Doa10p complex
   KLMA_70185_M9_misf_G4 => KLMA_70185_M9_misf_G5  (endoplasmic reticulum)

7412. KLMA_70185_degradation_misfolding_c
   KLMA 70185 misfolding => KLMA 70185 subunit  (cytoplasm)

7413. r_KLMA_70185_subunit_degradation
   275 ATP + 275 H2O + KLMA 70185 subunit => 275 H+ + 275 ADP + 275 phosphate + 10 L-glycine + 15 L-serine + 7 L-glutamate + 4 L-glutamine + 2 L-aspartate + 10 L-alanine + 12 L-asparagine + 8 L-arginine + 13 L-threonine + 6 L-cysteine + 7 L-tryptophan + 4 L-methionine + 27 L-leucine + 13 L-valine + 14 L-isoleucine + 13 L-lysine + 4 L-proline + 10 L-histidine + 17 L-phenylalanine + 17 L-tyrosine  (cytoplasm)

7414. KLMA 70185 M9 cycle accumulation
   KLMA_70185_M9_misf => KLMA_70185_M9_misf2  (endoplasmic reticulum)

7415. KLMA 70185 M8 GLNG Golgi N linked glycosylation I sec Och1p complex
   GDP-alpha-D-mannose[Golgi] + KLMA 70185 M8[Golgi] => GDP[Golgi] + KLMA 70185 M8 GNG G1[Golgi]  (Golgi)

7416. KLMA 70185 M8 GLNG Golgi N linked glycosylation II sec MPOLI complex
   GDP-alpha-D-mannose[Golgi] + KLMA 70185 M8 GNG G1[Golgi] => GDP[Golgi] + KLMA 70185 M8 GNG G2[Golgi]  (Golgi)

7417. KLMA 70185 M8 GLNG Golgi N linked glycosylation III sec MPoLII complex
   7.8 GDP-alpha-D-mannose[Golgi] + KLMA 70185 M8 GNG G2[Golgi] => 7.8 GDP[Golgi] + KLMA 70185 M8 GNG G3[Golgi]  (Golgi)

7418. KLMA 70185 M8 GLNG Golgi N linked glycosylation II sec Mnn1p Mnn2p Mnn5p complex
   GDP-alpha-D-mannose[Golgi] + KLMA 70185 M8 GNG G3[Golgi] => GDP[Golgi] + KLMA 70185 M8 GNG G4[Golgi]  (Golgi)

7419. KLMA_70185_M8_GNG_G4 Mature
   KLMA 70185 M8 GNG G4[Golgi] => KLMA 70185 M8 GNG G4 mature[Golgi]  (Golgi)

7420. KLMA_70186_ERAD2B
   KLMA_70186_misf => KLMA_70186_misf_G1  (endoplasmic reticulum)

7421. KLMA_70186_ER no real function3
   KLMA_70186_misf_G1 => KLMA_70186_misf_G2  (endoplasmic reticulum)

7422. KLMA_70186_ER no real function4
   KLMA_70186_misf_G2 => KLMA_70186_misf_G3  (endoplasmic reticulum)

7423. KLMA 70186 GPImisfoldII
   KLMA_70186_misf_G3 => KLMA_70186_misf_G4  (endoplasmic reticulum)

7424. KLMA_70186_Survaliancecplx formation of misfoled protein_Yos9p_Hrd3p_Hrd1p_Usa1p_Der1p
   KLMA_70186_misf_G4 => KLMA_70186_misf_G5  (endoplasmic reticulum)

7425. KLMA 70186 ERAD sec Dsk2p Rad23p Uba1p complex
   KLMA 70186 misf G6 => KLMA 70186 misfolding  (cytoplasm)

7426. KLMA_70186_degradation_misfolding_c
   KLMA 70186 misfolding => KLMA 70186 subunit  (cytoplasm)

7427. r_KLMA_70186_subunit_degradation
   674 ATP + 674 H2O + KLMA 70186 subunit => 674 H+ + 674 ADP + 674 phosphate + 48 L-glycine + 37 L-serine + 22 L-glutamate + 8 L-glutamine + 15 L-aspartate + 49 L-alanine + 25 L-asparagine + 15 L-arginine + 28 L-threonine + 14 L-cysteine + 14 L-tryptophan + 14 L-methionine + 47 L-leucine + 37 L-valine + 42 L-isoleucine + 20 L-lysine + 17 L-proline + 6 L-histidine + 40 L-phenylalanine + 22 L-tyrosine  (cytoplasm)

7428. KLMA_70186_cycle_accumulation
   KLMA_70186_misf => KLMA_70186_misf2  (endoplasmic reticulum)

7429. KLMA_70186 Mature
   KLMA_70186[Golgi] => KLMA 70186 mature[Golgi]  (Golgi)

7430. KLMA 70191 OG M1 M9 ERAD2B
   KLMA_70191_OG_M1_M9_misf => KLMA_70191_OG_M1_M9_misf_G1  (endoplasmic reticulum)

7431. KLMA 70191 OG M1 M9 GPImisfoldII
   KLMA_70191_OG_M1_M9_misf_G3 => KLMA_70191_OG_M1_M9_misf_G4  (endoplasmic reticulum)

7432. KLMA_70191_OG_M1_M9_Survaliancecplx formation of misfoled protein_Yos9p_Hrd3p_Hrd1p_Usa1p_Der1p
   KLMA_70191_OG_M1_M9_misf_G4 => KLMA_70191_OG_M1_M9_misf_G5  (endoplasmic reticulum)

7433. KLMA_70191_degradation_misfolding_c
   KLMA 70191 misfolding => KLMA 70191 subunit  (cytoplasm)

7434. r_KLMA_70191_subunit_degradation
   1465 ATP + 1465 H2O + KLMA 70191 subunit => 1465 H+ + 1465 ADP + 1465 phosphate + 49 L-glycine + 102 L-serine + 61 L-glutamate + 39 L-glutamine + 64 L-aspartate + 59 L-alanine + 61 L-asparagine + 41 L-arginine + 87 L-threonine + 18 L-cysteine + 13 L-tryptophan + 32 L-methionine + 111 L-leucine + 89 L-valine + 76 L-isoleucine + 74 L-lysine + 37 L-proline + 21 L-histidine + 54 L-phenylalanine + 40 L-tyrosine  (cytoplasm)

7435. KLMA 70191 OG M1 M9 cycle accumulation
   KLMA_70191_OG_M1_M9_misf => KLMA_70191_OG_M1_M9_misf2  (endoplasmic reticulum)

7436. KLMA 70191 OG M1 M8 GLNG Golgi N linked glycosylation I sec Och1p complex
   10 GDP-alpha-D-mannose[Golgi] + KLMA 70191 OG M1 M8[Golgi] => 10 GDP[Golgi] + KLMA 70191 OG M1 M8 GNG G1[Golgi]  (Golgi)

7437. KLMA 70191 OG M1 M8 GLNG Golgi N linked glycosylation II sec MPOLI complex
   10 GDP-alpha-D-mannose[Golgi] + KLMA 70191 OG M1 M8 GNG G1[Golgi] => 10 GDP[Golgi] + KLMA 70191 OG M1 M8 GNG G2[Golgi]  (Golgi)

7438. KLMA 70191 OG M1 M8 GLNG Golgi N linked glycosylation III sec MPoLII complex
   78 GDP-alpha-D-mannose[Golgi] + KLMA 70191 OG M1 M8 GNG G2[Golgi] => 78 GDP[Golgi] + KLMA 70191 OG M1 M8 GNG G3[Golgi]  (Golgi)

7439. KLMA 70191 OG M1 M8 GLNG Golgi N linked glycosylation II sec Mnn1p Mnn2p Mnn5p complex
   10 GDP-alpha-D-mannose[Golgi] + KLMA 70191 OG M1 M8 GNG G3[Golgi] => 10 GDP[Golgi] + KLMA 70191 OG M1 M8 GNG G4[Golgi]  (Golgi)

7440. KLMA 70191 OG M1 M8 GNG G4 GLOG Golgi O linked manosylation I sec Kre2p ktr1p ktr3p complex
   3 GDP-alpha-D-mannose[Golgi] + KLMA 70191 OG M1 M8 GNG G4[Golgi] => 3 GDP[Golgi] + KLMA 70191 OG M1 M8 GNG G4 GOG G1[Golgi]  (Golgi)

7441. KLMA 70191 OG M1 M8 GNG G4 GLOG Golgi O linked manosylation II sec Mnn1p complex
   2 GDP-alpha-D-mannose[Golgi] + KLMA 70191 OG M1 M8 GNG G4 GOG G1[Golgi] => 2 GDP[Golgi] + KLMA 70191 OG M1 M8 GNG G4 GOG G2[Golgi]  (Golgi)

7442. KLMA_70191_OG_M1_M8_GNG_G4_GOG_G2 Mature
   KLMA 70191 OG M1 M8 GNG G4 GOG G2[Golgi] => KLMA 70191 OG M1 M8 GNG G4 GOG G2 mature[Golgi]  (Golgi)

7443. KLMA 70199 OG M1 M9 ERAD2B
   KLMA_70199_OG_M1_M9_misf => KLMA_70199_OG_M1_M9_misf_G1  (endoplasmic reticulum)

7444. KLMA 70199 OG M1 M9 GPImisfoldII
   KLMA_70199_OG_M1_M9_misf_G3 => KLMA_70199_OG_M1_M9_misf_G4  (endoplasmic reticulum)

7445. KLMA 70199 OG M1 M9 sec Cue1p Ubc6p Ubc7p Hrd1p Hrd3p Der1p complex
   KLMA_70199_OG_M1_M9_misf_G4 => KLMA_70199_OG_M1_M9_misf_G5  (endoplasmic reticulum)

7446. KLMA 70199 OG M1 M9 ERADM2 sec Cue1p Ubc6p Ubc7p Doa10p complex
   KLMA_70199_OG_M1_M9_misf_G4 => KLMA_70199_OG_M1_M9_misf_G5  (endoplasmic reticulum)

7447. KLMA_70199_degradation_misfolding_c
   KLMA 70199 misfolding => KLMA 70199 subunit  (cytoplasm)

7448. r_KLMA_70199_subunit_degradation
   672 ATP + 672 H2O + KLMA 70199 subunit => 672 H+ + 672 ADP + 672 phosphate + 28 L-glycine + 38 L-serine + 16 L-glutamate + 13 L-glutamine + 22 L-aspartate + 36 L-alanine + 25 L-asparagine + 13 L-arginine + 45 L-threonine + 2 L-cysteine + 10 L-tryptophan + 13 L-methionine + 62 L-leucine + 35 L-valine + 35 L-isoleucine + 22 L-lysine + 26 L-proline + 9 L-histidine + 43 L-phenylalanine + 25 L-tyrosine  (cytoplasm)

7449. KLMA 70199 OG M1 M9 cycle accumulation
   KLMA_70199_OG_M1_M9_misf => KLMA_70199_OG_M1_M9_misf2  (endoplasmic reticulum)

7450. KLMA 70199 OG M1 M8 GLNG Golgi N linked glycosylation I sec Och1p complex
   5 GDP-alpha-D-mannose[Golgi] + KLMA 70199 OG M1 M8[Golgi] => 5 GDP[Golgi] + KLMA 70199 OG M1 M8 GNG G1[Golgi]  (Golgi)

7451. KLMA 70199 OG M1 M8 GLNG Golgi N linked glycosylation II sec MPOLI complex
   5 GDP-alpha-D-mannose[Golgi] + KLMA 70199 OG M1 M8 GNG G1[Golgi] => 5 GDP[Golgi] + KLMA 70199 OG M1 M8 GNG G2[Golgi]  (Golgi)

7452. KLMA 70199 OG M1 M8 GLNG Golgi N linked glycosylation III sec MPoLII complex
   39 GDP-alpha-D-mannose[Golgi] + KLMA 70199 OG M1 M8 GNG G2[Golgi] => 39 GDP[Golgi] + KLMA 70199 OG M1 M8 GNG G3[Golgi]  (Golgi)

7453. KLMA 70199 OG M1 M8 GLNG Golgi N linked glycosylation II sec Mnn1p Mnn2p Mnn5p complex
   5 GDP-alpha-D-mannose[Golgi] + KLMA 70199 OG M1 M8 GNG G3[Golgi] => 5 GDP[Golgi] + KLMA 70199 OG M1 M8 GNG G4[Golgi]  (Golgi)

7454. KLMA 70199 OG M1 M8 GNG G4 GLOG Golgi O linked manosylation I sec Kre2p ktr1p ktr3p complex
   3 GDP-alpha-D-mannose[Golgi] + KLMA 70199 OG M1 M8 GNG G4[Golgi] => 3 GDP[Golgi] + KLMA 70199 OG M1 M8 GNG G4 GOG G1[Golgi]  (Golgi)

7455. KLMA 70199 OG M1 M8 GNG G4 GLOG Golgi O linked manosylation II sec Mnn1p complex
   2 GDP-alpha-D-mannose[Golgi] + KLMA 70199 OG M1 M8 GNG G4 GOG G1[Golgi] => 2 GDP[Golgi] + KLMA 70199 OG M1 M8 GNG G4 GOG G2[Golgi]  (Golgi)

7456. KLMA_70199_OG_M1_M8_GNG_G4_GOG_G2 Mature
   KLMA 70199 OG M1 M8 GNG G4 GOG G2[Golgi] => KLMA 70199 OG M1 M8 GNG G4 GOG G2 mature[Golgi]  (Golgi)

7457. KLMA 70202 M9 ERAD2B
   KLMA_70202_M9_misf => KLMA_70202_M9_misf_G1  (endoplasmic reticulum)

7458. KLMA 70202 M9 GPImisfoldII
   KLMA_70202_M9_misf_G3 => KLMA_70202_M9_misf_G4  (endoplasmic reticulum)

7459. KLMA_70202_M9_Survaliancecplx formation of misfoled protein_Yos9p_Hrd3p_Hrd1p_Usa1p_Der1p
   KLMA_70202_M9_misf_G4 => KLMA_70202_M9_misf_G5  (endoplasmic reticulum)

7460. KLMA_70202_degradation_misfolding_c
   KLMA 70202 misfolding => KLMA 70202 subunit  (cytoplasm)

7461. r_KLMA_70202_subunit_degradation
   211 ATP + 211 H2O + KLMA 70202 subunit => 211 H+ + 211 ADP + 211 phosphate + 7 L-glycine + 16 L-serine + 18 L-glutamate + 8 L-glutamine + 5 L-aspartate + 21 L-alanine + 7 L-asparagine + 7 L-arginine + 2 L-threonine + 4 L-methionine + 17 L-leucine + 8 L-valine + 7 L-isoleucine + 13 L-lysine + 10 L-proline + L-histidine + 6 L-phenylalanine + 7 L-tyrosine  (cytoplasm)

7462. KLMA 70202 M9 cycle accumulation
   KLMA_70202_M9_misf => KLMA_70202_M9_misf2  (endoplasmic reticulum)

7463. KLMA 70202 M8 GLNG Golgi N linked glycosylation I sec Och1p complex
   GDP-alpha-D-mannose[Golgi] + KLMA 70202 M8[Golgi] => GDP[Golgi] + KLMA 70202 M8 GNG G1[Golgi]  (Golgi)

7464. KLMA 70202 M8 GLNG Golgi N linked glycosylation II sec MPOLI complex
   GDP-alpha-D-mannose[Golgi] + KLMA 70202 M8 GNG G1[Golgi] => GDP[Golgi] + KLMA 70202 M8 GNG G2[Golgi]  (Golgi)

7465. KLMA 70202 M8 GLNG Golgi N linked glycosylation III sec MPoLII complex
   7.8 GDP-alpha-D-mannose[Golgi] + KLMA 70202 M8 GNG G2[Golgi] => 7.8 GDP[Golgi] + KLMA 70202 M8 GNG G3[Golgi]  (Golgi)

7466. KLMA 70202 M8 GLNG Golgi N linked glycosylation II sec Mnn1p Mnn2p Mnn5p complex
   GDP-alpha-D-mannose[Golgi] + KLMA 70202 M8 GNG G3[Golgi] => GDP[Golgi] + KLMA 70202 M8 GNG G4[Golgi]  (Golgi)

7467. KLMA_70202_M8_GNG_G4 Mature
   KLMA 70202 M8 GNG G4[Golgi] => KLMA 70202 M8 GNG G4 mature[Golgi]  (Golgi)

7468. KLMA_70214_ERAD2B
   KLMA_70214_misf => KLMA_70214_misf_G1  (endoplasmic reticulum)

7469. KLMA_70214_ER no real function3
   KLMA_70214_misf_G1 => KLMA_70214_misf_G2  (endoplasmic reticulum)

7470. KLMA_70214_ER no real function4
   KLMA_70214_misf_G2 => KLMA_70214_misf_G3  (endoplasmic reticulum)

7471. KLMA 70214 GPImisfoldII
   KLMA_70214_misf_G3 => KLMA_70214_misf_G4  (endoplasmic reticulum)

7472. KLMA_70214_Survaliancecplx formation of misfoled protein_Yos9p_Hrd3p_Hrd1p_Usa1p_Der1p
   KLMA_70214_misf_G4 => KLMA_70214_misf_G5  (endoplasmic reticulum)

7473. KLMA 70214 ERAD sec Dsk2p Rad23p Uba1p complex
   KLMA 70214 misf G6 => KLMA 70214 misfolding  (cytoplasm)

7474. KLMA_70214_degradation_misfolding_c
   KLMA 70214 misfolding => KLMA 70214 subunit  (cytoplasm)

7475. r_KLMA_70214_subunit_degradation
   742 ATP + 742 H2O + KLMA 70214 subunit => 742 H+ + 742 ADP + 742 phosphate + 43 L-glycine + 48 L-serine + 19 L-glutamate + 18 L-glutamine + 17 L-aspartate + 47 L-alanine + 21 L-asparagine + 18 L-arginine + 28 L-threonine + 19 L-cysteine + 9 L-tryptophan + 13 L-methionine + 62 L-leucine + 43 L-valine + 46 L-isoleucine + 23 L-lysine + 24 L-proline + 7 L-histidine + 40 L-phenylalanine + 27 L-tyrosine  (cytoplasm)

7476. KLMA_70214_cycle_accumulation
   KLMA_70214_misf => KLMA_70214_misf2  (endoplasmic reticulum)

7477. KLMA_70214 Mature
   KLMA_70214[Golgi] => KLMA 70214 mature[Golgi]  (Golgi)

7478. KLMA 70216 OG M1 ERAD2B
   KLMA_70216_OG_M1_misf => KLMA_70216_OG_M1_misf_G1  (endoplasmic reticulum)

7479. KLMA_70216_OG_M1_ER no real function3
   KLMA_70216_OG_M1_misf_G1 => KLMA_70216_OG_M1_misf_G2  (endoplasmic reticulum)

7480. KLMA_70216_OG_M1_ER no real function4
   KLMA_70216_OG_M1_misf_G2 => KLMA_70216_OG_M1_misf_G3  (endoplasmic reticulum)

7481. KLMA 70216 OG M1 GPImisfoldII
   KLMA_70216_OG_M1_misf_G3 => KLMA_70216_OG_M1_misf_G4  (endoplasmic reticulum)

7482. KLMA_70216_OG_M1_Survaliancecplx formation of misfoled protein_Yos9p_Hrd3p_Hrd1p_Usa1p_Der1p
   KLMA_70216_OG_M1_misf_G4 => KLMA_70216_OG_M1_misf_G5  (endoplasmic reticulum)

7483. KLMA_70216_degradation_misfolding_c
   KLMA 70216 misfolding => KLMA 70216 subunit  (cytoplasm)

7484. r_KLMA_70216_subunit_degradation
   187 ATP + 187 H2O + KLMA 70216 subunit => 187 H+ + 187 ADP + 187 phosphate + 22 L-glycine + 14 L-serine + 3 L-glutamate + L-glutamine + 2 L-aspartate + 11 L-alanine + 2 L-asparagine + 3 L-arginine + 4 L-threonine + 5 L-cysteine + 7 L-methionine + 18 L-leucine + 14 L-valine + 16 L-isoleucine + 4 L-lysine + 4 L-proline + 2 L-histidine + 8 L-phenylalanine + 5 L-tyrosine  (cytoplasm)

7485. KLMA 70216 OG M1 cycle accumulation
   KLMA_70216_OG_M1_misf => KLMA_70216_OG_M1_misf2  (endoplasmic reticulum)

7486. KLMA 70216 OG M1 GLOG Golgi O linked manosylation I sec Kre2p ktr1p ktr3p complex
   3 GDP-alpha-D-mannose[Golgi] + KLMA 70216 OG M1[Golgi] => 3 GDP[Golgi] + KLMA 70216 OG M1 GOG G1[Golgi]  (Golgi)

7487. KLMA 70216 OG M1 GLOG Golgi O linked manosylation II sec Mnn1p complex
   2 GDP-alpha-D-mannose[Golgi] + KLMA 70216 OG M1 GOG G1[Golgi] => 2 GDP[Golgi] + KLMA 70216 OG M1 GOG G2[Golgi]  (Golgi)

7488. KLMA_70216_OG_M1_GOG_G2 Mature
   KLMA 70216 OG M1 GOG G2[Golgi] => KLMA 70216 OG M1 GOG G2 mature[Golgi]  (Golgi)

7489. KLMA 70218 GPI G6 ERAD2B
   KLMA_70218_GPI_G6_misf => KLMA_70218_GPI_G6_misf_G1  (endoplasmic reticulum)

7490. KLMA_70218_GPI_G6_ER no real function3
   KLMA_70218_GPI_G6_misf_G1 => KLMA_70218_GPI_G6_misf_G2  (endoplasmic reticulum)

7491. KLMA_70218_GPI_G6_ER no real function4
   KLMA_70218_GPI_G6_misf_G2 => KLMA_70218_GPI_G6_misf_G3  (endoplasmic reticulum)

7492. KLMA_70218_GPI_G6_Survaliancecplx formation of misfoled protein_Yos9p_Hrd3p_Hrd1p_Usa1p_Der1p
   KLMA_70218_GPI_G6_misf_G4 => KLMA_70218_GPI_G6_misf_G5  (endoplasmic reticulum)

7493. KLMA 70218 GPI G6 ERAD sec Dsk2p Rad23p Uba1p complex
   KLMA 70218 GPI G6 misf G6 => KLMA 70218 misfolding  (cytoplasm)

7494. KLMA_70218_degradation_misfolding_c
   KLMA 70218 misfolding => KLMA 70218 subunit  (cytoplasm)

7495. r_KLMA_70218_subunit_degradation
   370 ATP + 370 H2O + KLMA 70218 subunit => 370 H+ + 370 ADP + 370 phosphate + 13 L-glycine + 10 L-serine + 27 L-glutamate + 35 L-glutamine + 14 L-aspartate + 30 L-alanine + 22 L-asparagine + 18 L-arginine + 8 L-threonine + L-cysteine + 7 L-methionine + 21 L-leucine + 22 L-valine + 21 L-isoleucine + 15 L-lysine + 4 L-proline + 5 L-histidine + 5 L-phenylalanine + 8 L-tyrosine  (cytoplasm)

7496. KLMA 70218 GPI G6 cycle accumulation
   KLMA_70218_GPI_G6_misf => KLMA_70218_GPI_G6_misf2  (endoplasmic reticulum)

7497. KLMA_70218_GPI_G6 Mature
   KLMA 70218 GPI G6[Golgi] => KLMA 70218 GPI G6 mature[Golgi]  (Golgi)

7498. KLMA 70223 M9 ERAD2B
   KLMA_70223_M9_misf => KLMA_70223_M9_misf_G1  (endoplasmic reticulum)

7499. KLMA 70223 M9 GPImisfoldII
   KLMA_70223_M9_misf_G3 => KLMA_70223_M9_misf_G4  (endoplasmic reticulum)

7500. KLMA 70223 M9 sec Cue1p Ubc6p Ubc7p Hrd1p Hrd3p Der1p complex
   KLMA_70223_M9_misf_G4 => KLMA_70223_M9_misf_G5  (endoplasmic reticulum)

7501. KLMA 70223 M9 ERADM2 sec Cue1p Ubc6p Ubc7p Doa10p complex
   KLMA_70223_M9_misf_G4 => KLMA_70223_M9_misf_G5  (endoplasmic reticulum)

7502. KLMA_70223_degradation_misfolding_c
   KLMA 70223 misfolding => KLMA 70223 subunit  (cytoplasm)

7503. r_KLMA_70223_subunit_degradation
   382 ATP + 382 H2O + KLMA 70223 subunit => 382 H+ + 382 ADP + 382 phosphate + 19 L-glycine + 22 L-serine + 20 L-glutamate + 3 L-glutamine + 21 L-aspartate + 17 L-alanine + 12 L-asparagine + 16 L-arginine + 13 L-threonine + 2 L-cysteine + 3 L-tryptophan + 9 L-methionine + 31 L-leucine + 24 L-valine + 23 L-isoleucine + 24 L-lysine + 7 L-proline + 8 L-histidine + 13 L-phenylalanine + 8 L-tyrosine  (cytoplasm)

7504. KLMA 70223 M9 cycle accumulation
   KLMA_70223_M9_misf => KLMA_70223_M9_misf2  (endoplasmic reticulum)

7505. KLMA 70223 M8 GLNG Golgi N linked glycosylation I sec Och1p complex
   2 GDP-alpha-D-mannose[Golgi] + KLMA 70223 M8[Golgi] => 2 GDP[Golgi] + KLMA 70223 M8 GNG G1[Golgi]  (Golgi)

7506. KLMA 70223 M8 GLNG Golgi N linked glycosylation II sec MPOLI complex
   2 GDP-alpha-D-mannose[Golgi] + KLMA 70223 M8 GNG G1[Golgi] => 2 GDP[Golgi] + KLMA 70223 M8 GNG G2[Golgi]  (Golgi)

7507. KLMA 70223 M8 GLNG Golgi N linked glycosylation III sec MPoLII complex
   15.6 GDP-alpha-D-mannose[Golgi] + KLMA 70223 M8 GNG G2[Golgi] => 15.6 GDP[Golgi] + KLMA 70223 M8 GNG G3[Golgi]  (Golgi)

7508. KLMA 70223 M8 GLNG Golgi N linked glycosylation II sec Mnn1p Mnn2p Mnn5p complex
   2 GDP-alpha-D-mannose[Golgi] + KLMA 70223 M8 GNG G3[Golgi] => 2 GDP[Golgi] + KLMA 70223 M8 GNG G4[Golgi]  (Golgi)

7509. KLMA_70223_M8_GNG_G4 Mature
   KLMA 70223 M8 GNG G4[Golgi] => KLMA 70223 M8 GNG G4 mature[Golgi]  (Golgi)

7510. KLMA_70223_M8_GNG_G4_mature_GLER3_final demand
   KLMA_70223_mature => KLMA_70223_folding  (endoplasmic reticulum)

7511. KLMA 70251 OG M1 ERAD2B
   KLMA_70251_OG_M1_misf => KLMA_70251_OG_M1_misf_G1  (endoplasmic reticulum)

7512. KLMA_70251_OG_M1_ER no real function3
   KLMA_70251_OG_M1_misf_G1 => KLMA_70251_OG_M1_misf_G2  (endoplasmic reticulum)

7513. KLMA_70251_OG_M1_ER no real function4
   KLMA_70251_OG_M1_misf_G2 => KLMA_70251_OG_M1_misf_G3  (endoplasmic reticulum)

7514. KLMA 70251 OG M1 GPImisfoldII
   KLMA_70251_OG_M1_misf_G3 => KLMA_70251_OG_M1_misf_G4  (endoplasmic reticulum)

7515. KLMA 70251 OG M1 sec Cue1p Ubc6p Ubc7p Hrd1p Hrd3p Der1p complex
   KLMA_70251_OG_M1_misf_G4 => KLMA_70251_OG_M1_misf_G5  (endoplasmic reticulum)

7516. KLMA 70251 OG M1 ERADM2 sec Cue1p Ubc6p Ubc7p Doa10p complex
   KLMA_70251_OG_M1_misf_G4 => KLMA_70251_OG_M1_misf_G5  (endoplasmic reticulum)

7517. KLMA_70251_degradation_misfolding_c
   KLMA 70251 misfolding => KLMA 70251 subunit  (cytoplasm)

7518. r_KLMA_70251_subunit_degradation
   692 ATP + 692 H2O + KLMA 70251 subunit => 692 H+ + 692 ADP + 692 phosphate + 46 L-glycine + 25 L-serine + 42 L-glutamate + 15 L-glutamine + 37 L-aspartate + 31 L-alanine + 20 L-asparagine + 19 L-arginine + 35 L-threonine + 3 L-cysteine + 12 L-tryptophan + 14 L-methionine + 47 L-leucine + 17 L-valine + 33 L-isoleucine + 37 L-lysine + 33 L-proline + 13 L-histidine + 27 L-phenylalanine + 28 L-tyrosine  (cytoplasm)

7519. KLMA 70251 OG M1 cycle accumulation
   KLMA_70251_OG_M1_misf => KLMA_70251_OG_M1_misf2  (endoplasmic reticulum)

7520. KLMA 70251 OG M1 GLOG Golgi O linked manosylation I sec Kre2p ktr1p ktr3p complex
   3 GDP-alpha-D-mannose[Golgi] + KLMA 70251 OG M1[Golgi] => 3 GDP[Golgi] + KLMA 70251 OG M1 GOG G1[Golgi]  (Golgi)

7521. KLMA 70251 OG M1 GLOG Golgi O linked manosylation II sec Mnn1p complex
   2 GDP-alpha-D-mannose[Golgi] + KLMA 70251 OG M1 GOG G1[Golgi] => 2 GDP[Golgi] + KLMA 70251 OG M1 GOG G2[Golgi]  (Golgi)

7522. KLMA_70251_OG_M1_GOG_G2 Mature
   KLMA 70251 OG M1 GOG G2[Golgi] => KLMA 70251 OG M1 GOG G2 mature[Golgi]  (Golgi)

7523. KLMA_70251_OG_M1_GOG_G2_mature_GLER3_final demand
   KLMA_70251_mature => KLMA_70251_folding  (endoplasmic reticulum)

7524. KLMA_70261 folding into mm
   KLMA_70261_peptide => KLMA_70261_folding  (mitochondrial membrane)

7525. KLMA_70261 Misfolding
   KLMA_70261_folding => KLMA_70261_misfolding  (mitochondrial membrane)

7526. KLMA_70261 Misfolding
   KLMA_70261_misfolding => KLMA_70261_subunit  (mitochondrial membrane)

7527. KLMA 70262 M9 ERAD2B
   KLMA_70262_M9_misf => KLMA_70262_M9_misf_G1  (endoplasmic reticulum)

7528. KLMA 70262 M9 GPImisfoldII
   KLMA_70262_M9_misf_G3 => KLMA_70262_M9_misf_G4  (endoplasmic reticulum)

7529. KLMA 70262 M9 sec Cue1p Ubc6p Ubc7p Hrd1p Hrd3p Der1p complex
   KLMA_70262_M9_misf_G4 => KLMA_70262_M9_misf_G5  (endoplasmic reticulum)

7530. KLMA 70262 M9 ERADM2 sec Cue1p Ubc6p Ubc7p Doa10p complex
   KLMA_70262_M9_misf_G4 => KLMA_70262_M9_misf_G5  (endoplasmic reticulum)

7531. KLMA_70262_degradation_misfolding_c
   KLMA 70262 misfolding => KLMA 70262 subunit  (cytoplasm)

7532. r_KLMA_70262_subunit_degradation
   375 ATP + 375 H2O + KLMA 70262 subunit => 375 H+ + 375 ADP + 375 phosphate + 20 L-glycine + 22 L-serine + 18 L-glutamate + 4 L-glutamine + 15 L-aspartate + 9 L-alanine + 12 L-asparagine + 9 L-arginine + 22 L-threonine + L-cysteine + 4 L-tryptophan + 8 L-methionine + 31 L-leucine + 22 L-valine + 22 L-isoleucine + 22 L-lysine + 15 L-proline + 8 L-histidine + 14 L-phenylalanine + 12 L-tyrosine  (cytoplasm)

7533. KLMA 70262 M9 cycle accumulation
   KLMA_70262_M9_misf => KLMA_70262_M9_misf2  (endoplasmic reticulum)

7534. KLMA 70262 M8 GLNG Golgi N linked glycosylation I sec Och1p complex
   3 GDP-alpha-D-mannose[Golgi] + KLMA 70262 M8[Golgi] => 3 GDP[Golgi] + KLMA 70262 M8 GNG G1[Golgi]  (Golgi)

7535. KLMA 70262 M8 GLNG Golgi N linked glycosylation II sec MPOLI complex
   3 GDP-alpha-D-mannose[Golgi] + KLMA 70262 M8 GNG G1[Golgi] => 3 GDP[Golgi] + KLMA 70262 M8 GNG G2[Golgi]  (Golgi)

7536. KLMA 70262 M8 GLNG Golgi N linked glycosylation III sec MPoLII complex
   23.4 GDP-alpha-D-mannose[Golgi] + KLMA 70262 M8 GNG G2[Golgi] => 23.4 GDP[Golgi] + KLMA 70262 M8 GNG G3[Golgi]  (Golgi)

7537. KLMA 70262 M8 GLNG Golgi N linked glycosylation II sec Mnn1p Mnn2p Mnn5p complex
   3 GDP-alpha-D-mannose[Golgi] + KLMA 70262 M8 GNG G3[Golgi] => 3 GDP[Golgi] + KLMA 70262 M8 GNG G4[Golgi]  (Golgi)

7538. KLMA_70262_M8_GNG_G4 Mature
   KLMA 70262 M8 GNG G4[Golgi] => KLMA 70262 M8 GNG G4 mature[Golgi]  (Golgi)

7539. KLMA_70262_M8_GNG_G4_mature_GLER3_final demand
   KLMA_70262_mature => KLMA_70262_folding  (endoplasmic reticulum)

7540. KLMA_70286 folding into m
   KLMA 70286 peptide => KLMA 70286 folding  (mitochondrion)

7541. KLMA_70286 Misfolding
   KLMA 70286 folding => KLMA 70286 misfolding  (mitochondrion)

7542. KLMA_70286 Misfolding
   KLMA 70286 misfolding => KLMA 70286 subunit  (mitochondrion)

7543. KLMA 70289 M9 ERAD2B
   KLMA_70289_M9_misf => KLMA_70289_M9_misf_G1  (endoplasmic reticulum)

7544. KLMA 70289 M9 GPImisfoldII
   KLMA_70289_M9_misf_G3 => KLMA_70289_M9_misf_G4  (endoplasmic reticulum)

7545. KLMA_70289_M9_Survaliancecplx formation of misfoled protein_Yos9p_Hrd3p_Hrd1p_Usa1p_Der1p
   KLMA_70289_M9_misf_G4 => KLMA_70289_M9_misf_G5  (endoplasmic reticulum)

7546. KLMA_70289_degradation_misfolding_c
   KLMA 70289 misfolding => KLMA 70289 subunit  (cytoplasm)

7547. r_KLMA_70289_subunit_degradation
   559 ATP + 559 H2O + KLMA 70289 subunit => 559 H+ + 559 ADP + 559 phosphate + 48 L-glycine + 25 L-serine + 14 L-glutamate + 9 L-glutamine + 19 L-aspartate + 37 L-alanine + 18 L-asparagine + 13 L-arginine + 25 L-threonine + 13 L-cysteine + 16 L-tryptophan + 12 L-methionine + 40 L-leucine + 35 L-valine + 25 L-isoleucine + 16 L-lysine + 12 L-proline + 7 L-histidine + 27 L-phenylalanine + 20 L-tyrosine  (cytoplasm)

7548. KLMA 70289 M9 cycle accumulation
   KLMA_70289_M9_misf => KLMA_70289_M9_misf2  (endoplasmic reticulum)

7549. KLMA 70289 M8 GLNG Golgi N linked glycosylation I sec Och1p complex
   3 GDP-alpha-D-mannose[Golgi] + KLMA 70289 M8[Golgi] => 3 GDP[Golgi] + KLMA 70289 M8 GNG G1[Golgi]  (Golgi)

7550. KLMA 70289 M8 GLNG Golgi N linked glycosylation II sec MPOLI complex
   3 GDP-alpha-D-mannose[Golgi] + KLMA 70289 M8 GNG G1[Golgi] => 3 GDP[Golgi] + KLMA 70289 M8 GNG G2[Golgi]  (Golgi)

7551. KLMA 70289 M8 GLNG Golgi N linked glycosylation III sec MPoLII complex
   23.4 GDP-alpha-D-mannose[Golgi] + KLMA 70289 M8 GNG G2[Golgi] => 23.4 GDP[Golgi] + KLMA 70289 M8 GNG G3[Golgi]  (Golgi)

7552. KLMA 70289 M8 GLNG Golgi N linked glycosylation II sec Mnn1p Mnn2p Mnn5p complex
   3 GDP-alpha-D-mannose[Golgi] + KLMA 70289 M8 GNG G3[Golgi] => 3 GDP[Golgi] + KLMA 70289 M8 GNG G4[Golgi]  (Golgi)

7553. KLMA_70289_M8_GNG_G4 Mature
   KLMA 70289 M8 GNG G4[Golgi] => KLMA 70289 M8 GNG G4 mature[Golgi]  (Golgi)

7554. KLMA 70295 M9 ERAD2B
   KLMA_70295_M9_misf => KLMA_70295_M9_misf_G1  (endoplasmic reticulum)

7555. KLMA 70295 M9 GPImisfoldII
   KLMA_70295_M9_misf_G3 => KLMA_70295_M9_misf_G4  (endoplasmic reticulum)